heterolactic fermentation in an organism or community that the file does not name
Subsystem of GCA_001729785.1 (dienerlab/2026_strain_course), a genome-scale metabolic model of an organism or community that the file does not name. It holds 86 reactions and 29 genes.

1. ATP:D-glucose 6-phosphotransferase (rxn00216_c0), EC 2.7.1.1, 2.7.1.2
   D-Glucose + ATP → H+ + ADP + D-glucose-6-phosphate  (cytosol)
   Genes: CP017183_1_3029

2. D-glucose-6-phosphate aldose-ketose-isomerase (rxn00558_c0), EC 5.3.1.9
   D-glucose-6-phosphate ⇌ D-fructose-6-phosphate  (cytosol)
   Genes: CP017183_1_273 or CP017183_1_3494

3. beta-D-Glucose 6-phosphate ketol-isomerase (rxn02380_c0), EC 5.3.1.9
   beta-D-Glucose 6-phosphate ⇌ D-fructose-6-phosphate  (cytosol)
   Genes: CP017183_1_273 or CP017183_1_3494

4. D-glucose-6-phosphate:NADP+ 1-oxidoreductase (rxn00604_c0), EC 1.1.1.49
   NADP + D-glucose-6-phosphate ⇌ H+ + NADPH + 6-phospho-D-glucono-1-5-lactone  (cytosol)
   Genes: CP017183_1_2595

5. 6-Phospho-D-glucono-1,5-lactone lactonohydrolase (rxn01476_c0), EC 3.1.1.31
   H2O + 6-phospho-D-glucono-1-5-lactone → H+ + 6-Phospho-D-gluconate  (cytosol)
   Genes: CP017183_1_1273

6. beta-D-Glucose-6-phosphate:NADP+ 1-oxoreductase (rxn01975_c0), EC 1.1.1.49
   NADP + beta-D-Glucose 6-phosphate ⇌ H+ + NADPH + 6-phospho-D-glucono-1-5-lactone  (cytosol)
   Genes: CP017183_1_2595

7. D-glucose-6-phosphate:NADP+ 1-oxidoreductase (rxn15072_c0), EC 1.1.1.49
   NADP + 6-O-phosphonato-alpha-D-glucopyranose ⇌ H+ + NADPH + 6-phospho-D-glucono-1-5-lactone  (cytosol)
   Genes: CP017183_1_2595

8. alpha-D-Glucose 6-phosphate ketol-isomerase (rxn01977_c0), EC 5.3.1.9
   D-glucose-6-phosphate ⇌ beta-D-Glucose 6-phosphate  (cytosol)
   Genes: CP017183_1_273 or CP017183_1_3494

9. 2-phospho-D-glycerate hydro-lyase (phosphoenolpyruvate-forming) (rxn00459_c0), EC 4.2.1.11
   2-Phospho-D-glycerate ⇌ H2O + Phosphoenolpyruvate  (cytosol)
   Genes: CP017183_1_3429

10. ATP:pyruvate 2-O-phosphotransferase (rxn00148_c0), EC 2.7.1.40
   H+ + ADP + Phosphoenolpyruvate → Pyruvate + ATP  (cytosol)
   Genes: CP017183_1_1832 or CP017183_1_2597

11. (S)-Lactate:NAD+ oxidoreductase (rxn00499_c0), EC 1.1.1.27
   NAD + L-Lactate ⇌ H+ + Pyruvate + NADH  (cytosol)

12. (R)-Lactate:NAD+ oxidoreductase (rxn00500_c0), EC 1.1.1.28
   NAD + D-Lactate ⇌ H+ + Pyruvate + NADH  (cytosol)
   Genes: CP017183_1_2018

13. GTP:pyruvate 2-O-phosphotransferase (rxn00304_c0), EC 2.7.1.40
   H+ + Phosphoenolpyruvate + GDP → Pyruvate + GTP  (cytosol)
   Genes: CP017183_1_1832 or CP017183_1_2597

14. CTP:pyruvate 2-O-phosphotransferase (rxn00411_c0), EC 2.7.1.40
   H+ + Phosphoenolpyruvate + CDP → Pyruvate + CTP  (cytosol)
   Genes: CP017183_1_1832 or CP017183_1_2597

15. UTP:pyruvate 2-O-phosphotransferase (rxn00460_c0), EC 2.7.1.40
   H+ + UDP + Phosphoenolpyruvate → Pyruvate + UTP  (cytosol)
   Genes: CP017183_1_1832 or CP017183_1_2597

16. ITP:pyruvate 2-O-phosphotransferase (rxn00517_c0), EC 2.7.1.40
   H+ + Phosphoenolpyruvate + IDP → Pyruvate + ITP  (cytosol)
   Genes: CP017183_1_1832 or CP017183_1_2597

17. ITP:D-glucose 6-phosphotransferase (rxn00518_c0), EC 2.7.1.1, 2.7.1.2
   D-Glucose + ITP → H+ + D-glucose-6-phosphate + IDP  (cytosol)
   Genes: CP017183_1_3029

18. ITP:D-fructose 6-phosphotransferase (rxn00635_c0), EC 2.7.1.1, 2.7.1.2
   D-Fructose + ITP → H+ + IDP + D-fructose-6-phosphate  (cytosol)
   Genes: CP017183_1_3029

19. ITP:D-mannose 6-phosphotransferase (rxn00976_c0), EC 2.7.1.1, 2.7.1.2
   ITP + D-Mannose → H+ + IDP + D-mannose-6-phosphate  (cytosol)
   Genes: CP017183_1_3029

20. ITP:D-glucosamine 6-phosphotransferase (rxn01442_c0), EC 2.7.1.1, 2.7.1.2
   ITP + GLUM → H+ + IDP + D-Glucosamine phosphate  (cytosol)
   Genes: CP017183_1_3029

21. ITP:D-hexose 6-phosphotransferase (rxn02043_c0), EC 2.7.1.1, 2.7.1.2
   ITP + D-Hexose → IDP + D-Hexose 6-phosphate  (cytosol)
   Genes: CP017183_1_3029

22. ITP:D-hexose 6-phosphotransferase (rxn02059_c0), EC 2.7.1.1, 2.7.1.2
   ITP + Sorbitol → H+ + IDP + Sorbitol 6-phosphate  (cytosol)
   Genes: CP017183_1_3029

23. ITP:D-glucose 6-phosphotransferase (rxn15058_c0), EC 2.7.1.1, 2.7.1.2
   ITP + ALPHA-D-GLUCOSE → H+ + IDP + 6-O-phosphonato-alpha-D-glucopyranose  (cytosol)
   Genes: CP017183_1_3029

24. alpha-D-Glucose 6-phosphate ketol-isomerase (rxn15364_c0), EC 5.3.1.9
   6-O-phosphonato-alpha-D-glucopyranose ⇌ 6-O-phosphonato-beta-D-fructofuranose  (cytosol)
   Genes: CP017183_1_273 or CP017183_1_3494

25. ITP:D-glucose 6-phosphotransferase (rxn15059_c0), EC 2.7.1.1, 2.7.1.2
   beta-D-Glucose + ITP → H+ + IDP + beta-D-Glucose 6-phosphate  (cytosol)
   Genes: CP017183_1_3029

26. ITP:D-fructose 6-phosphotransferase (rxn15084_c0), EC 2.7.1.1, 2.7.1.2
   D-Fructose + ITP → H+ + IDP + 6-O-phosphonato-beta-D-fructofuranose  (cytosol)
   Genes: CP017183_1_3029

27. ITP:D-mannose 6-phosphotransferase (rxn15175_c0), EC 2.7.1.1, 2.7.1.2
   ITP + ALPHA-D-MANNOSE → H+ + IDP + D-mannose-6-phosphate  (cytosol)
   Genes: CP017183_1_3029

28. ITP:D-mannose 6-phosphotransferase (rxn15176_c0), EC 2.7.1.1, 2.7.1.2
   ITP + beta-D-Mannose → H+ + IDP + D-mannose-6-phosphate  (cytosol)
   Genes: CP017183_1_3029

29. ITP:D-glucosamine 6-phosphotransferase (rxn15287_c0), EC 2.7.1.1, 2.7.1.2
   ITP + beta-D-Glucosamine → H+ + IDP + D-Glucosamine phosphate  (cytosol)
   Genes: CP017183_1_3029

30. dATP:pyruvate 2-O-phosphotransferase (rxn00840_c0), EC 2.7.1.40
   H+ + Phosphoenolpyruvate + dADP → Pyruvate + dATP  (cytosol)
   Genes: CP017183_1_1832 or CP017183_1_2597

31. dATP:D-glucose 6-phosphotransferase (rxn00841_c0), EC 2.7.1.1, 2.7.1.2
   D-Glucose + dATP → H+ + D-glucose-6-phosphate + dADP  (cytosol)
   Genes: CP017183_1_3029

32. dATP:D-fructose 6-phosphotransferase (rxn00842_c0), EC 2.7.1.1, 2.7.1.2
   D-Fructose + dATP → H+ + D-fructose-6-phosphate + dADP  (cytosol)
   Genes: CP017183_1_3029

33. dATP:D-mannose 6-phosphotransferase (rxn00978_c0), EC 2.7.1.1, 2.7.1.2
   dATP + D-Mannose → H+ + D-mannose-6-phosphate + dADP  (cytosol)
   Genes: CP017183_1_3029

34. dATP:D-glucosamine 6-phosphotransferase (rxn01443_c0), EC 2.7.1.1, 2.7.1.2
   dATP + GLUM → H+ + D-Glucosamine phosphate + dADP  (cytosol)
   Genes: CP017183_1_3029

35. dATP:D-hexose 6-phosphotransferase (rxn02044_c0), EC 2.7.1.1, 2.7.1.2
   dATP + D-Hexose → dADP + D-Hexose 6-phosphate  (cytosol)
   Genes: CP017183_1_3029

36. dATP:D-hexose 6-phosphotransferase (rxn02060_c0), EC 2.7.1.1, 2.7.1.2
   dATP + Sorbitol → H+ + dADP + Sorbitol 6-phosphate  (cytosol)
   Genes: CP017183_1_3029

37. dATP:D-glucose 6-phosphotransferase (rxn15148_c0), EC 2.7.1.1, 2.7.1.2
   dATP + ALPHA-D-GLUCOSE → H+ + dADP + 6-O-phosphonato-alpha-D-glucopyranose  (cytosol)
   Genes: CP017183_1_3029

38. dATP:D-glucose 6-phosphotransferase (rxn15149_c0), EC 2.7.1.1, 2.7.1.2
   beta-D-Glucose + dATP → H+ + dADP + beta-D-Glucose 6-phosphate  (cytosol)
   Genes: CP017183_1_3029

39. dATP:D-fructose 6-phosphotransferase (rxn15150_c0), EC 2.7.1.1, 2.7.1.2
   D-Fructose + dATP → H+ + dADP + 6-O-phosphonato-beta-D-fructofuranose  (cytosol)
   Genes: CP017183_1_3029

40. dATP:D-mannose 6-phosphotransferase (rxn15180_c0), EC 2.7.1.1, 2.7.1.2
   dATP + ALPHA-D-MANNOSE → H+ + D-mannose-6-phosphate + dADP  (cytosol)
   Genes: CP017183_1_3029

41. dATP:D-mannose 6-phosphotransferase (rxn15181_c0), EC 2.7.1.1, 2.7.1.2
   dATP + beta-D-Mannose → H+ + D-mannose-6-phosphate + dADP  (cytosol)
   Genes: CP017183_1_3029

42. dATP:D-glucosamine 6-phosphotransferase (rxn15288_c0), EC 2.7.1.1, 2.7.1.2
   dATP + beta-D-Glucosamine → H+ + D-Glucosamine phosphate + dADP  (cytosol)
   Genes: CP017183_1_3029

43. dGTP:pyruvate 2-O-phosphotransferase (rxn01354_c0), EC 2.7.1.40
   H+ + Phosphoenolpyruvate + dGDP → Pyruvate + dGTP  (cytosol)
   Genes: CP017183_1_1832 or CP017183_1_2597

44. NTP:pyruvate O2-phosphotransferase (rxn01667_c0), EC 2.7.1.40
   H+ + Phosphoenolpyruvate + NDP → Pyruvate + NTP  (cytosol)
   Genes: CP017183_1_1832 or CP017183_1_2597

45. Ethanol:NAD+ oxidoreductase (rxn00543_c0), EC 1.1.1.1
   NAD + Ethanol ⇌ H+ + NADH + Acetaldehyde  (cytosol)
   Genes: CP017183_1_1152 or CP017183_1_2085 or CP017183_1_2221 or CP017183_1_2424 or CP017183_1_4234

46. acetaldehyde:NAD+ oxidoreductase (CoA-acetylating) (rxn00171_c0), EC 1.2.1.10
   NAD + CoA + Acetaldehyde ⇌ H+ + NADH + Acetyl-CoA  (cytosol)
   Genes: CP017183_1_2424

47. acetyl-CoA:phosphate acetyltransferase (rxn00173_c0), EC 2.3.1.8
   Phosphate + Acetyl-CoA ⇌ CoA + Acetylphosphate  (cytosol)
   Genes: CP017183_1_2976

48. ATP:D-fructose 6-phosphotransferase (rxn00547_c0), EC 2.7.1.1, 2.7.1.2
   ATP + D-Fructose → H+ + ADP + D-fructose-6-phosphate  (cytosol)
   Genes: CP017183_1_2200 or CP017183_1_3029

49. Glycerol:NAD+ oxidoreductase (rxn00763_c0), EC 1.1.1.1
   NAD + Glycerol ⇌ H+ + NADH + D-Glyceraldehyde  (cytosol)
   Genes: CP017183_1_1152 or CP017183_1_2085 or CP017183_1_2157 or CP017183_1_2160 or CP017183_1_2221 or CP017183_1_2424 or CP017183_1_3032 or CP017183_1_3636 or CP017183_1_3647 or CP017183_1_4234 or CP017183_1_813

50. butanal:NAD+ oxidoreductase (CoA-acylating) (rxn00869_c0), EC 1.2.1.10
   NAD + CoA + Butanal ⇌ H+ + NADH + Butyryl-CoA  (cytosol)
   Genes: CP017183_1_2424

51. ATP:D-mannose 6-phosphotransferase (rxn00975_c0), EC 2.7.1.1, 2.7.1.2
   ATP + D-Mannose → H+ + ADP + D-mannose-6-phosphate  (cytosol)
   Genes: CP017183_1_3029

52. 2-Phospho-D-glycerate 2,3-phosphomutase (rxn01106_c0), EC 5.4.2.12
   2-Phospho-D-glycerate ⇌ 3-Phosphoglycerate  (cytosol)
   Genes: CP017183_1_1261 or CP017183_1_150

53. ATP:3-phospho-D-glycerate 1-phosphotransferase (rxn01100_c0), EC 2.7.2.3
   ATP + 3-Phosphoglycerate ⇌ ADP + 1,3-Bisphospho-D-glycerate  (cytosol)
   Genes: CP017183_1_3562

54. D-Glyceraldehyde-3-phosphate:NAD+ oxidoreductase(phosphorylating) (rxn00781_c0), EC 1.2.1.12
   Phosphate + NAD + Glyceraldehyde3-phosphate ⇌ H+ + NADH + 1,3-Bisphospho-D-glycerate  (cytosol)
   Genes: CP017183_1_1731 or CP017183_1_2523 or CP017183_1_3563

55. 3-phospho-D-glycerate 1,2-phosphomutase (rxn01216_c0), EC 5.4.2.11
   H+ + 1,3-Bisphospho-D-glycerate → DPG  (cytosol)
   Genes: CP017183_1_1261

56. 2,3-bisphospho-D-glycerate 2-phosphohydrolase (rxn01104_c0), EC 5.4.2.11
   H2O + DPG → Phosphate + 2 H+ + 3-Phosphoglycerate  (cytosol)
   Genes: CP017183_1_1261

57. D-Ribulose-5-phosphate 3-epimerase (rxn01116_c0), EC 5.1.3.1
   D-Ribulose5-phosphate ⇌ D-Xylulose5-phosphate  (cytosol)
   Genes: CP017183_1_3974

58. D-Xylulose 5-phosphate D-glyceraldehyde-3-phosphate-lyase (adding phosphate; acetyl-phosphate-forming) (rxn01187_c0), EC 4.1.2.9
   Phosphate + D-Xylulose5-phosphate → H2O + Acetylphosphate + Glyceraldehyde3-phosphate  (cytosol)

59. ATP:beta-D-glucose 6-phosphotransferase (rxn01169_c0), EC 2.7.1.1, 2.7.1.2
   beta-D-Glucose + ATP → H+ + ADP + beta-D-Glucose 6-phosphate  (cytosol)
   Genes: CP017183_1_3029

60. ATP:D-glucosamine 6-phosphotransferase (rxn01439_c0), EC 2.7.1.1, 2.7.1.2
   ATP + GLUM → H+ + ADP + D-Glucosamine phosphate  (cytosol)
   Genes: CP017183_1_3029

61. Retinol:NAD+ oxidoreductase (rxn01530_c0), EC 1.1.1.1
   NAD + Retinol ⇌ H+ + NADH + Retinal  (cytosol)
   Genes: CP017183_1_1152 or CP017183_1_2085 or CP017183_1_2221 or CP017183_1_2424 or CP017183_1_4234

62. (R)-Mevalonate:NAD+ oxidoreductase (rxn01608_c0), EC 1.1.1.1
   NADH + Mevaldate → NAD + Mevalonic acid  (cytosol)
   Genes: CP017183_1_1152 or CP017183_1_2085 or CP017183_1_2221 or CP017183_1_2424 or CP017183_1_4234

63. Propane-1,3-diol:NAD+ 1-oxidoreductase (rxn01710_c0), EC 1.1.1.1
   H+ + NADH + Propanal ⇌ NAD + Optal  (cytosol)
   Genes: CP017183_1_1152 or CP017183_1_2085 or CP017183_1_2221 or CP017183_1_2424 or CP017183_1_4234

64. Phenylethylalcohol:NAD+ oxidoreductase (rxn01902_c0), EC 1.1.1.1
   NAD + 2-phenylethanol ⇌ H+ + NADH + alpha-Tolualdehyde  (cytosol)
   Genes: CP017183_1_1152 or CP017183_1_2085 or CP017183_1_2221 or CP017183_1_2424 or CP017183_1_4234

65. ATP:D-hexose 6-phosphotransferase (rxn02042_c0), EC 2.7.1.1, 2.7.1.2
   ATP + D-Hexose → ADP + D-Hexose 6-phosphate  (cytosol)
   Genes: CP017183_1_3029

66. ATP:D-hexose 6-phosphotransferase (rxn02057_c0), EC 2.7.1.1, 2.7.1.2
   ATP + Sorbitol → H+ + ADP + Sorbitol 6-phosphate  (cytosol)
   Genes: CP017183_1_3029

67. 3-Mercaptolactate:NAD+ oxidoreductase (rxn02228_c0), EC 1.1.1.27
   NAD + 3-Mercaptolactate ⇌ H+ + NADH + Mercaptopyruvate  (cytosol)

68. 3-Phospho-D-erythronate hydro-lyase (rxn02936_c0), EC 4.2.1.11
   3-Phospho-D-erythronate ⇌ H2O + Phosphoenol-4-deoxy-3-tetrulosonate  (cytosol)
   Genes: CP017183_1_3429

69. 4-Hydroxyphenylethanol:NAD+ oxidoreductase (rxn02996_c0), EC 1.1.1.1
   NAD + Tyrosol ⇌ H+ + NADH + 4-Hydroxyphenylacetaldehyde  (cytosol)
   Genes: CP017183_1_1152 or CP017183_1_2085 or CP017183_1_2221 or CP017183_1_2424 or CP017183_1_4234

70. rxn03282 (rxn03282_c0), EC 1.1.1.1
   NAD + 5beta-Cholestane-3alpha,7alpha,26-triol ⇌ H+ + NADH + 3alpha,7alpha-Dihydroxy-5beta-cholestan-26-al  (cytosol)
   Genes: CP017183_1_1152 or CP017183_1_2085 or CP017183_1_2221 or CP017183_1_2424 or CP017183_1_4234

71. 3,4-Dihydroxyphenylethyleneglycol:NAD+ oxidoreductase (rxn03333_c0), EC 1.1.1.1
   NAD + 3,4-Dihydroxyphenylethyleneglycol ⇌ H+ + NADH + 3,4-Dihydroxymandelaldehyde  (cytosol)
   Genes: CP017183_1_1152 or CP017183_1_2085 or CP017183_1_2221 or CP017183_1_2424 or CP017183_1_4234

72. 3-Methylbutanol:NAD(P) oxidoreductase (rxn03955_c0), EC 1.1.1.1
   NAD + Isoamyl alcohol ⇌ H+ + NADH + 3-Methylbutanal  (cytosol)
   Genes: CP017183_1_1152 or CP017183_1_2085 or CP017183_1_2221 or CP017183_1_2424 or CP017183_1_4234

73. 1-hydroxymethylnaphthalene:NAD+ oxidoreductase (rxn04726_c0), EC 1.1.1.1
   NAD + 1-Naphthalenemethanol ⇌ H+ + NADH + 1-Naphthaldehyde  (cytosol)
   Genes: CP017183_1_1152 or CP017183_1_2085 or CP017183_1_2221 or CP017183_1_2424 or CP017183_1_4234

74. (2-naphthyl)methanol:NAD+ oxidoreductase (rxn04736_c0), EC 1.1.1.1
   NAD + (2-Naphthyl)methanol ⇌ H+ + NADH + 2-Naphthaldehyde  (cytosol)
   Genes: CP017183_1_1152 or CP017183_1_2085 or CP017183_1_2221 or CP017183_1_2424 or CP017183_1_4234

75. Trichloroethanol:NAD+ oxidoreductase (rxn04908_c0), EC 1.1.1.1
   H+ + NADH + Chloral hydrate → H2O + NAD + Trichloroethanol  (cytosol)
   Genes: CP017183_1_1152 or CP017183_1_2085 or CP017183_1_2221 or CP017183_1_2424 or CP017183_1_4234

76. alcophosphamide:NAD+ oxidoreductase (rxn11809_c0), EC 1.1.1.1
   H+ + NADH + Aldophosphamide ⇌ NAD + Alcophosphamide  (cytosol)
   Genes: CP017183_1_1152 or CP017183_1_2085 or CP017183_1_2221 or CP017183_1_2424 or CP017183_1_4234

77. 2-phenyl-1,3-propanediol monocarbamate:NAD+ oxidoreductase (rxn11834_c0), EC 1.1.1.1
   NAD + 2-Phenyl-1,3-propanediol monocarbamate ⇌ H+ + NADH + 3-Carbamoyl-2-phenylpropionaldehyde  (cytosol)
   Genes: CP017183_1_1152 or CP017183_1_2085 or CP017183_1_2221 or CP017183_1_2424 or CP017183_1_4234

78. 4-hydroxy-5-phenyltetrahydro-1,3-oxazin-2-one:NAD+ oxidoreductase (rxn11838_c0), EC 1.1.1.1
   NAD + 4-Hydroxy-5-phenyltetrahydro-1,3-oxazin-2-one ⇌ H+ + NADH + 5-Phenyl-1,3-oxazinane-2,4-dione  (cytosol)
   Genes: CP017183_1_1152 or CP017183_1_2085 or CP017183_1_2221 or CP017183_1_2424 or CP017183_1_4234

79. trans-3-Chloro-2-propene-1-ol:NAD+ oxidoreductase (rxn14054_c0), EC 1.1.1.1
   NAD + trans-3-Chloro-2-propene-1-ol ⇌ H+ + NADH + 3-Chloroallyl aldehyde  (cytosol)
   Genes: CP017183_1_1152 or CP017183_1_2085 or CP017183_1_2221 or CP017183_1_2424 or CP017183_1_4234

80. cis-3-Chloro-2-propene-1-ol:NAD+ oxidoreductase (rxn14089_c0), EC 1.1.1.1
   NAD + cis-3-Chloro-2-propene-1-ol ⇌ H+ + NADH + cis-3-Chloroallyl aldehyde  (cytosol)
   Genes: CP017183_1_1152 or CP017183_1_2085 or CP017183_1_2221 or CP017183_1_2424 or CP017183_1_4234

81. ATP:D-fructose 6-phosphotransferase (rxn15081_c0), EC 2.7.1.1, 2.7.1.2
   ATP + D-Fructose → H+ + ADP + 6-O-phosphonato-beta-D-fructofuranose  (cytosol)
   Genes: CP017183_1_2200 or CP017183_1_3029

82. ATP:D-mannose 6-phosphotransferase (rxn15173_c0), EC 2.7.1.1, 2.7.1.2
   ATP + ALPHA-D-MANNOSE → H+ + ADP + D-mannose-6-phosphate  (cytosol)
   Genes: CP017183_1_3029

83. ATP:D-mannose 6-phosphotransferase (rxn15174_c0), EC 2.7.1.1, 2.7.1.2
   ATP + beta-D-Mannose → H+ + ADP + D-mannose-6-phosphate  (cytosol)
   Genes: CP017183_1_3029

84. ATP:alpha-D-glucose 6-phosphotransferase (rxn15249_c0), EC 2.7.1.1, 2.7.1.2
   ATP + ALPHA-D-GLUCOSE → H+ + ADP + 6-O-phosphonato-alpha-D-glucopyranose  (cytosol)
   Genes: CP017183_1_3029

85. ATP:D-glucosamine 6-phosphotransferase (rxn15284_c0), EC 2.7.1.1, 2.7.1.2
   ATP + beta-D-Glucosamine → H+ + ADP + D-Glucosamine phosphate  (cytosol)
   Genes: CP017183_1_3029

86. ATP:D-fructose 6-phosphotransferase (rxn15435_c0), EC 2.7.1.1, 2.7.1.2
   ATP + FRUCTOSE → H+ + ADP + 6-O-phosphonato-beta-D-fructofuranose  (cytosol)
   Genes: CP017183_1_2200 or CP017183_1_3029